Pathway: Glycine, serine and threonine metabolism - Listeria ivanovii subsp. londoniensis WSLC 30167
KEGG pathway lia00260
Organism: Listeria ivanovii subsp. londoniensis WSLC 30167 (Prokaryotes > Bacteria > Bacilli > Listeria)
The steps and any description are KEGG's general ones. This genome's genes are matched to them by orthology.
Class: Metabolism > Amino acid metabolism

## Threonine biosynthesis, aspartate => homoserine => threonine (module M00018, complete in this genome)
1. L-Aspartate => 4-Phospho-L-aspartate. ATP + L-Aspartate <=> ADP + 4-Phospho-L-aspartate (R00480, EC 2.7.2.4). Catalysed by aspartate kinase: JL58_06325, JL58_07545, JL58_12265.
2. 4-Phospho-L-aspartate => L-Aspartate 4-semialdehyde. L-Aspartate 4-semialdehyde + Orthophosphate + NADP+ <=> 4-Phospho-L-aspartate + NADPH + H+ (R02291, EC 1.2.1.11). Catalysed by aspartate-semialdehyde dehydrogenase: JL58_07550.
3. L-Aspartate 4-semialdehyde <=> L-Homoserine. L-Homoserine + NAD+ <=> L-Aspartate 4-semialdehyde + NADH + H+ (R01773, EC 1.1.1.3). Catalysed by homoserine dehydrogenase: JL58_13150. Alternatively: L-Homoserine + NADP+ <=> L-Aspartate 4-semialdehyde + NADPH + H+ (R01775, EC 1.1.1.3). Catalysed by homoserine dehydrogenase: JL58_13150.
4. L-Homoserine => O-Phospho-L-homoserine. ATP + L-Homoserine <=> ADP + O-Phospho-L-homoserine (R01771, EC 2.7.1.39). Catalysed by homoserine kinase: JL58_13140.
5. O-Phospho-L-homoserine => L-Threonine. O-Phospho-L-homoserine + H2O <=> L-Threonine + Orthophosphate (R01466, EC 4.2.3.1). Catalysed by threonine synthase: JL58_13145.

## Glycine cleavage system (module M00621, complete in this genome)
1. Glycine + Lipoylprotein <=> [Protein]-S8-aminomethyldihydrolipoyllysine + CO2 (R03425, EC 1.4.4.2). Catalysed by glycine cleavage system P protein (glycine dehydrogenase) subunit 1: JL58_07010; glycine cleavage system P protein (glycine dehydrogenase) subunit 2: JL58_07015.
2. [Protein]-S8-aminomethyldihydrolipoyllysine + Tetrahydrofolate <=> Dihydrolipoylprotein + 5,10-Methylenetetrahydrofolate + Ammonia (R04125, EC 2.1.2.10). Catalysed by glycine cleavage system T protein (aminomethyltransferase): JL58_07005.
3. Dihydrolipoylprotein => Lipoylprotein. Dihydrolipoylprotein + NAD+ <=> Lipoylprotein + NADH + H+ (R03815, EC 1.8.1.4). Catalysed by dihydrolipoyl dehydrogenase: JL58_05540, JL58_07120.
4. From the substrate of step 2: Glycine + Tetrahydrofolate => Ammonia + 5,10-Methylenetetrahydrofolate. Glycine + Tetrahydrofolate + NAD+ <=> 5,10-Methylenetetrahydrofolate + Ammonia + CO2 + NADH + H+ (R01221, EC 1.4.1.27). Catalysed by glycine cleavage system P protein (glycine dehydrogenase) subunit 1: JL58_07010; glycine cleavage system P protein (glycine dehydrogenase) subunit 2: JL58_07015; dihydrolipoyl dehydrogenase: JL58_05540, JL58_07120; glycine cleavage system T protein (aminomethyltransferase): JL58_07005; glycine cleavage system H protein: JL58_12500.

## Serine biosynthesis, glycerate-3P => serine (module M00020, partly present)
1. 3-Phospho-D-glycerate <=> 3-Phosphonooxypyruvate. 3-Phospho-D-glycerate + NAD+ <=> 3-Phosphonooxypyruvate + NADH + H+ (R01513, EC 1.1.1.95). Catalysed by D-3-phosphoglycerate dehydrogenase / 2-oxoglutarate reductase: JL58_00055.
2. 3-Phosphonooxypyruvate <=> O-Phospho-L-serine. O-Phospho-L-serine + 2-Oxoglutarate <=> 3-Phosphonooxypyruvate + L-Glutamate (R04173, EC 2.6.1.52). Catalysed by phosphoserine aminotransferase: JL58_00060.
3. O-Phospho-L-serine => L-Serine. Reaction R00582. No gene is listed for this step.

## Further reactions
- Glycine <=> L-Serine. 5,10-Methylenetetrahydrofolate + Glycine + H2O <=> Tetrahydrofolate + L-Serine (R00945, EC 2.1.2.1). Catalysed by glycine hydroxymethyltransferase: JL58_13110.
- L-Serine => Pyruvate. L-Serine <=> Pyruvate + Ammonia (R00220, EC 4.3.1.17, 4.3.1.19). Catalysed by L-serine dehydratase: JL58_09645, JL58_09650; threonine dehydratase: JL58_10565.
- L-Threonine => 2-Oxobutanoate. L-Threonine <=> 2-Oxobutanoate + Ammonia (R00996, EC 4.3.1.19). Catalysed by threonine dehydratase: JL58_10565.
- L-Serine => L-Tryptophan. L-Serine + Indoleglycerol phosphate <=> L-Tryptophan + D-Glyceraldehyde 3-phosphate + H2O (R02722, EC 4.2.1.20). Catalysed by tryptophan synthase alpha chain: JL58_08535; tryptophan synthase beta chain: JL58_08540.
- D-Glycerate => 2-Phospho-D-glycerate. D-Glycerate + ATP <=> 2-Phospho-D-glycerate + ADP (R08572, EC 2.7.1.165). Catalysed by glycerate 2-kinase: JL58_00095, JL58_07385.
- 2-Phospho-D-glycerate <=> 3-Phospho-D-glycerate (R01518, EC 5.4.2.11, 5.4.2.12). Catalysed by 2,3-bisphosphoglycerate-dependent phosphoglycerate mutase: gpmA (JL58_11695); 2,3-bisphosphoglycerate-independent phosphoglycerate mutase: JL58_12660.

## Modules complete in this genome
- Threonine biosynthesis, aspartate => homoserine => threonine (M00018)
- Glycine cleavage system (M00621)
